One subsystem of KBase model GCF_000226315.1, a genome-scale metabolic model of Micavibrio aeruginosavorus ARL-13: 9 reactions and 1 gene.
The model file names no subsystems; reactions are grouped by the subsystem or pathway that their identifiers have in BiGG, VMH, KEGG or MetaCyc, so a group may be only a fragment of its pathway.

reaction | equation | compartment | EC | gene rule | PMID
D-ribulose 5-phosphate formate-lyase (L-3,4-dihydroxybutan-2-one 4-phosphate-forming) | D-Ribulose5-phosphate → Formate + H+ + 3-4-dihydroxy-2-butanone4-phosphate | cytosol | 4.1.99.12 | - | -
5-amino-6-(D-ribitylamino)uracil butanedionetransferase | 4--1-D-Ribitylamino-5-aminouracil + 3-4-dihydroxy-2-butanone4-phosphate → 2 H2O + Phosphate + H+ + 6-7-Dimethyl-8--1-D-ribityllumazine | cytosol | 2.5.1.78 | - | -
6,7-Dimethyl-8-(1-D-ribityl)lumazine:6,7-dimethyl-8-(1-D-ribityl)lumazine 2,3-butanediyltransferase | H+ + 2 6-7-Dimethyl-8--1-D-ribityllumazine → Riboflavin + 4--1-D-Ribitylamino-5-aminouracil | cytosol | 2.5.1.9 | - | -
ATP:riboflavin 5'-phosphotransferase | ATP + Riboflavin ⇌ ADP + FMN + H+ | cytosol | 2.7.1.26 | MICA_RS09940 | -
ATP:FMN adenylyltransferase | ATP + FMN → PPi + FAD | cytosol | 2.7.7.2 | MICA_RS09940 | -
GTP 7,8-8,9-dihydrolase (diphosphate-forming) | 3 H2O + GTP → PPi + Formate + 3 H+ + 2,5-Diamino-6-(5'-phosphoribosylamino)-4-pyrimidineone | cytosol | 3.5.4.25 | - | -
2,5-Diamino-6-hydroxy-4-(5-phosphoribosylamino)-pyrimidine 2-aminohydrolase | H2O + H+ + 2,5-Diamino-6-(5'-phosphoribosylamino)-4-pyrimidineone → NH3 + 5-Amino-6--5-phosphoribosylaminouracil | cytosol | 3.5.4.26 | - | -
5-amino-6-(5-phosphoribitylamino)uracil:NADP+ 1'-oxidoreductase | NADPH + H+ + 5-Amino-6--5-phosphoribosylaminouracil → NADP + 5-Amino-6--5-phosphoribitylaminouracil | cytosol | 1.1.1.193 | - | -
pyrimidine phosphatase | H2O + 5-Amino-6--5-phosphoribitylaminouracil → Phosphate + 4--1-D-Ribitylamino-5-aminouracil | cytosol | 3.1.3.-, 3.1.3.104 | - | -

Subsystem: Riboflavin metabolism